Halomonas_elongata_DL7_SEED_model (elenagasl/regolith-fertilization-models): Geraniol degradation
Organism: Halomonas elongata
4 reactions and 4 genes.
The model file names no subsystems; reactions are grouped by the subsystem or pathway that their identifiers have in BiGG, VMH, KEGG or MetaCyc, so a group may be only a fragment of its pathway.

1. rxn07875, EC 1.2.1.-, 1.2.1.86
   H2O + NAD + Geranial ⇌ NADH + 2 H+ + Geranic acid  (cytosol_0)
   Genes: fig|2746.29.peg.1356

2. rxn07876, EC 1.2.1.-
   H2O + NAD + (R)-(+)-Citronellal ⇌ NADH + 2 H+ + Citronellate  (cytosol_0)
   Genes: fig|2746.29.peg.1356

3. rxn07885, EC 1.2.1.-
   H2O + NAD + (S)-(-)-Citronellal ⇌ NADH + 2 H+ + Citronellate  (cytosol_0)
   Genes: fig|2746.29.peg.1356

4. 3-hydroxy-5-methylhex-4-enoyl-CoA:NAD+ oxidoreductase, EC 1.1.1.35
   NAD + 3-Hydroxy-5-methylhex-4-enoyl-CoA ⇌ NADH + H+ + 5-Methyl-3-oxo-4-hexenoyl-CoA  (cytosol_0)
   Genes: fig|2746.29.peg.3247 or fig|2746.29.peg.1253 or fig|2746.29.peg.816